# Metabolic pathways - Eptesicus fuscus (big brown bat) (part 10 of 14)
KEGG pathway efus01100
Organism: Eptesicus fuscus (big brown bat) (Eukaryotes > Animals > Mammals > Chiroptera)
Genes are placed on KEGG's reference pathway by orthology. The organism may not use every step.

[Further reactions]
  Sialyl T antigen <=> (Gal)1 (GalNAc)1 (Neu5Ac)2 (Ser/Thr)1. CMP-N-acetylneuraminate + Sialyl T antigen <=> CMP + G00027 (R05914, EC 2.4.3.3, 2.4.3.7). Catalysed by N-acetylgalactosaminide alpha-2,6-sialyltransferase (sialyltransferase 7C): ST6GALNAC3 (103284135); N-acetylgalactosaminide alpha-2,6-sialyltransferase (sialyltransferase 7D): ST6GALNAC4 (103296062); alpha-N-acetylgalactosaminide alpha-2,6-sialyltransferase (sialyltransferase 7A): ST6GALNAC1 (103304962); alpha-N-acetylgalactosaminide alpha-2,6-sialyltransferase (sialyltransferase 7B): ST6GALNAC2 (103298390), 103299065.
  (GalNAc)1 (GlcNAc)1 (Ser/Thr)1 <=> (Gal)1 (GalNAc)1 (GlcNAc)1 (Ser/Thr)1. UDP-D-galactose + G00031 <=> UDP + G00032 (R07628, EC 2.4.1.-). Catalysed by beta-1,4-galactosyltransferase 5: B4GALT5.
  Biotin <=> Biotinyl-5'-AMP. ATP + Biotin <=> Diphosphate + Biotinyl-5'-AMP (R01074, EC 6.3.4.10, 6.3.4.11, 6.3.4.15, 6.3.4.9). Catalysed by biotin---protein ligase: HLCS (103289910).
  Biotinyl-5'-AMP <=> Holo-[carboxylase]. Biotinyl-5'-AMP + Apo-[carboxylase] <=> AMP + Holo-[carboxylase] (R05145, EC 6.3.4.10, 6.3.4.11, 6.3.4.15, 6.3.4.9). Catalysed by biotin---protein ligase: HLCS.
  HCO3- <=> CO2. HCO3- + H+ <=> CO2 + H2O (R10092, EC 4.2.1.1). Catalysed by carbonic anhydrase: CA12 (103283831), CA7 (103284557), CA5A (103284745), CA9 (103286605), CA8 (103287613), CA6 (103295407), CA5B (103298186), CA14 (103299032), CA3 (103303361), 103303362; carbonic anhydrase 2: CA2 (103303360); carbonic anhydrase 4: CA4 (103293191).
  Starch <=> alpha-D-Glucose. Starch + H2O <=> D-Glucose + Starch (R01790, EC 3.2.1.3). Catalysed by maltase-glucoamylase: MGAM2, 103294144.
  Starch <=> Dextrin. Starch <=> Dextrin + Maltose (R02112, EC 3.2.1.1). Catalysed by alpha-amylase: 103291131.
  Maltodextrin <=> Maltose. Maltodextrin + H2O <=> Maltose (R11262, EC 3.2.1.1). Catalysed by alpha-amylase: 103291131.
  Maltose <=> D-Glucose. Maltose + H2O <=> 2 D-Glucose (R00028, EC 3.2.1.20). Catalysed by maltase-glucoamylase: MGAM2, 103294144; lysosomal alpha-glucosidase: GAA; neutral alpha-glucosidase C: GANC.
  S-Adenosyl-L-homocysteine <=> S-Adenosyl-L-methionine. S-Adenosyl-L-methionine + Glycine <=> S-Adenosyl-L-homocysteine + Sarcosine (R00367, EC 2.1.1.20). Catalysed by glycine N-methyltransferase: GNMT (103296654).
  6-Pyruvoyltetrahydropterin <=> 6-Lactoyl-5,6,7,8-tetrahydropterin. 6-Lactoyl-5,6,7,8-tetrahydropterin + NADP+ <=> 6-Pyruvoyltetrahydropterin + NADPH + H+ (R04285, EC 1.1.1.184, 1.1.1.21). Catalysed by aldehyde reductase: 103294122, 103294172; carbonyl reductase 1: 103289825, 103289914, 129147668.
  6-Lactoyl-5,6,7,8-tetrahydropterin <=> Tetrahydrobiopterin. Tetrahydrobiopterin + NADP+ <=> 6-Lactoyl-5,6,7,8-tetrahydropterin + NADPH + H+ (R01813, EC 1.1.1.153). Catalysed by sepiapterin reductase: SPR.
  Tetrahydrobiopterin <=> Dihydrobiopterin. Dihydrobiopterin + NADH + H+ <=> Tetrahydrobiopterin + NAD+ (R01793, EC 1.5.1.34). Catalysed by dihydropteridine reductase: QDPR (103294526), 103298127.
  7,8-Dihydrobiopterin <=> Sepiapterin. 7,8-Dihydrobiopterin + NADP+ <=> Sepiapterin + NADPH + H+ (R02975, EC 1.1.1.153, 1.1.1.184). Catalysed by sepiapterin reductase: SPR; carbonyl reductase 1: 103289825, 103289914, 129147668.
  Tetrahydrobiopterin <=> Dihydrobiopterin. Dihydrobiopterin + NADPH + H+ <=> Tetrahydrobiopterin + NADP+ (R01794, EC 1.5.1.34). Catalysed by dihydropteridine reductase: QDPR, 103298127.
  Tetrahydrobiopterin <=> 4a-Hydroxytetrahydrobiopterin. L-Phenylalanine + Tetrahydrobiopterin + Oxygen <=> L-Tyrosine + 4a-Hydroxytetrahydrobiopterin (R07211, EC 1.14.16.1). Catalysed by phenylalanine-4-hydroxylase: PAH.
  4a-Hydroxytetrahydrobiopterin <=> Dihydrobiopterin. 4a-Hydroxytetrahydrobiopterin <=> Dihydrobiopterin + H2O (R04734, EC 4.2.1.96). Catalysed by 4a-hydroxytetrahydrobiopterin dehydratase: PCBD1 (103289491).
  Tetrahydrobiopterin <=> 4a-Hydroxytetrahydrobiopterin. L-Tyrosine + Tetrahydrobiopterin + Oxygen <=> 3,4-Dihydroxy-L-phenylalanine + 4a-Hydroxytetrahydrobiopterin (R07212, EC 1.14.16.2). Catalysed by tyrosine 3-monooxygenase: TH.
  Tetrahydrobiopterin <=> 4a-Hydroxytetrahydrobiopterin. L-Tryptophan + Tetrahydrobiopterin + Oxygen <=> 5-Hydroxy-L-tryptophan + 4a-Hydroxytetrahydrobiopterin (R07213, EC 1.14.16.4). Catalysed by tryptophan 5-monooxygenase: TPH1, TPH2.
  Tetrahydrobiopterin <=> 6-(1'-Hydroxy-2'-oxopropyl)-tetrahydropterin. Tetrahydrobiopterin + NADP+ <=> 6-(1'-Hydroxy-2'-oxopropyl)-tetrahydropterin + NADPH + H+ (R11764, EC 1.1.1.21). Catalysed by aldehyde reductase: 103294122, 103294172.
  6-(1'-Hydroxy-2'-oxopropyl)-tetrahydropterin <=> 6-Pyruvoyltetrahydropterin. 6-(1'-Hydroxy-2'-oxopropyl)-tetrahydropterin + NADP+ <=> 6-Pyruvoyltetrahydropterin + NADPH + H+ (R11763, EC 1.1.1.153, 1.1.1.213). Catalysed by sepiapterin reductase: SPR; aldo-keto reductase family 1 member C3: 103300835, 103300840.
  Tetrahydrobiopterin <=> 7,8-Dihydrobiopterin. Tetrahydrobiopterin + NADP+ <=> 7,8-Dihydrobiopterin + NADPH + H+ (R11765, EC 1.5.1.3). Catalysed by dihydrofolate reductase: DHFR.
  Naringenin <=> Naringenin 7-O-beta-D-glucoside. Naringenin 7-O-beta-D-glucoside + H2O <=> Naringenin + beta-D-Glucose (R13081, EC 3.2.1.21). Catalysed by beta-glucosidase: 103284875.
  N-Acetylneuraminate <=> N-Acetyl-D-mannosamine. N-Acetylneuraminate <=> N-Acetyl-D-mannosamine + Pyruvate (R01811, EC 4.1.3.3). Catalysed by N-acetylneuraminate lyase: NPL (103290013).
  Tyramine <=> 4-Hydroxyphenylacetaldehyde. Tyramine + H2O + Oxygen <=> 4-Hydroxyphenylacetaldehyde + Ammonia + Hydrogen peroxide (R02382, EC 1.4.3.21, 1.4.3.4). Catalysed by monoamine oxidase: MAOB, MAOA; primary-amine oxidase: 103293068, AOC2, 129147015.
  Very-long-chain acyl-CoA <=> Very-long-chain trans-2,3-dehydroacyl-CoA. Very-long-chain acyl-CoA + NADP+ <=> Very-long-chain trans-2,3-dehydroacyl-CoA + NADPH + H+ (R10828, EC 1.3.1.93). Catalysed by very-long-chain enoyl-CoA reductase: TECR (103300983).
  1,3-Diaminopropane <=> 3-Aminopropanal. 1,3-Diaminopropane + Oxygen + H2O <=> 3-Aminopropanal + Ammonia + Hydrogen peroxide (R03139, EC 1.4.3.21). Catalysed by primary-amine oxidase: 103293068, AOC2, 129147015.
  (S)-4-Hydroxymandelonitrile <=> Dhurrin. Dhurrin + H2O <=> (S)-4-Hydroxymandelonitrile + beta-D-Glucose (R10035, EC 3.2.1.21). Catalysed by beta-glucosidase: 103284875.
  Sphinganine <=> Sphinganine 1-phosphate. ATP + Sphinganine <=> ADP + Sphinganine 1-phosphate (R02976, EC 2.7.1.91). Catalysed by sphingosine kinase: SPHK2, SPHK1.
  Sphinganine 1-phosphate <=> Ethanolamine phosphate. Sphinganine 1-phosphate <=> Ethanolamine phosphate + Hexadecanal (R02464, EC 4.1.2.27). Catalysed by sphinganine-1-phosphate aldolase: SGPL1.
  Ethanolamine phosphate <=> Acetaldehyde. Ethanolamine phosphate + H2O <=> Acetaldehyde + Ammonia + Orthophosphate (R00748, EC 4.2.3.2). Catalysed by ethanolamine-phosphate phospho-lyase: ETNPPL (103293877).
  Sphinganine <=> Dihydroceramide. Dihydroceramide + H2O <=> Fatty acid + Sphinganine (R06518, EC 3.5.1.23). Catalysed by dihydroceramidase: ACER3 (103293613); acid ceramidase: ASAH1.
  Sphinganine <=> Sphinganine 1-phosphate. Sphinganine 1-phosphate + H2O <=> Sphinganine + Orthophosphate (R06520, EC 3.1.3.4). Catalysed by phospholipid phosphatase: PLPP3, PLPP2, PLPP1; sphingosine-1-phosphate phosphatase 1: SGPP1 (103283664); sphingosine-1-phosphate phosphotase 2: SGPP2 (103289269).
  Phytosphingosine <=> Phytoceramide. Phytoceramide + H2O <=> Fatty acid + Phytosphingosine (R06528, EC 3.5.1.23). Catalysed by acid ceramidase: ASAH1.
  N-Acylsphingosine <=> Ceramide 1-phosphate. ATP + N-Acylsphingosine <=> ADP + Ceramide 1-phosphate (R01495, EC 2.7.1.138). Catalysed by ceramide kinase: CERK (103298693).
  N-Acylsphingosine <=> Sphingosine. Acyl-CoA + Sphingosine <=> CoA + N-Acylsphingosine (R01496, EC 2.3.1.291, 2.3.1.297, 2.3.1.298, 2.3.1.299). Catalysed by sphingoid base N-stearoyltransferase: CERS1; sphingoid base N-palmitoyltransferase: CERS6, CERS5; very-long-chain ceramide synthase: CERS4, CERS2; very-long-chain ceramide synthase / ultra-long-chain ceramide synthase: CERS3.
  Sphingosine <=> Psychosine. UDP-alpha-D-galactose + Sphingosine <=> UDP + Psychosine (R01928, EC 2.4.1.47). Catalysed by ceramide galactosyltransferase: UGT8.
  Sphingosine <=> Sphingosine 1-phosphate. Sphingosine 1-phosphate + H2O <=> Sphingosine + Orthophosphate (R06521, EC 3.1.3.4). Catalysed by phospholipid phosphatase: PLPP3, PLPP2, PLPP1; sphingosine-1-phosphate phosphatase 1: SGPP1; sphingosine-1-phosphate phosphotase 2: SGPP2.
  Sphingosine <=> Psychosine. Psychosine + H2O <=> D-Galactose + Sphingosine (R13179, EC 3.2.1.46). Catalysed by galactosylceramidase: GALC (103292221).
  N-Acylsphingosine <=> Glucosylceramide. Glucosylceramide + H2O <=> D-Glucose + N-Acylsphingosine (R01498, EC 3.2.1.45). Catalysed by glucosylceramidase: GBA1 (103298896); non-lysosomal glucosylceramidase: GBA2 (103286441).
  N-Acylsphingosine <=> Sphingomyelin. Sphingomyelin + H2O <=> N-Acylsphingosine + Choline phosphate (R02541, EC 3.1.4.12). Catalysed by sphingomyelin phosphodiesterase: SMPD1 (103302796); sphingomyelin phosphodiesterase 2: SMPD2 (103300525); sphingomyelin phosphodiesterase 3: SMPD3 (103284612); sphingomyelin phosphodiesterase 4: SMPD4 (103286984); ectonucleotide pyrophosphatase/phosphodiesterase family member 7: 103286305, ENPP7 (103298374).
  N-Acylsphingosine <=> Galactosylceramide. Galactosylceramide + H2O <=> D-Galactose + N-Acylsphingosine (R03617, EC 3.2.1.46). Catalysed by galactosylceramidase: GALC.
  Galactosylceramide <=> GM4. Galactosylceramide + N-Acetylneuraminate <=> GM4 + H2O (R04018, EC 3.2.1.18). Catalysed by sialidase-1: NEU1 (103300459); sialidase-2/3/4: NEU2 (103283203), NEU4 (103283260), NEU3 (103293599).
  Galactosylceramide <=> Sulfatide. Sulfatide + H2O <=> Galactosylceramide + Sulfate (R04856, EC 3.1.6.8). Catalysed by arylsulfatase A: ARSA (103298664).
  N-Acylsphingosine <=> Ceramide 1-phosphate. Ceramide 1-phosphate + H2O <=> N-Acylsphingosine + Orthophosphate (R06522, EC 3.1.3.4). Catalysed by phospholipid phosphatase: PLPP3, PLPP2, PLPP1; sphingosine-1-phosphate phosphatase 1: SGPP1; sphingosine-1-phosphate phosphotase 2: SGPP2.
  N-Acylsphingosine <=> Sphingomyelin. N-Acylsphingosine + Phosphatidylcholine <=> Sphingomyelin + 1,2-Diacyl-sn-glycerol (R08969, EC 2.7.8.27). Catalysed by sphingomyelin synthase / ceramide phosphoethanolamine synthase / phosphatidylethanolamine phospholipase C: SGMS2 (103293870), SGMS1 (103296373).
  S-(Hydroxymethyl)glutathione <=> S-Formylglutathione. S-(Hydroxymethyl)glutathione + NAD+ <=> S-Formylglutathione + NADH + H+ (R06983, EC 1.1.1.284). Catalysed by S-(hydroxymethyl)glutathione dehydrogenase / alcohol dehydrogenase: 103287829.
  S-Formylglutathione <=> Formate. S-Formylglutathione + H2O <=> Formate + Glutathione (R00527, EC 3.1.2.12). Catalysed by S-formylglutathione hydrolase: ESD (103295595).
  (GlcNAc)2 (Man)5 (Asn)1 <=> (GlcNAc)3 (Man)5 (Asn)1. UDP-N-acetyl-D-glucosamine + G00012 <=> UDP + G00013 (R05983, EC 2.4.1.101). Catalysed by alpha-1,3-mannosyl-glycoprotein beta-1,2-N-acetylglucosaminyltransferase: MGAT1 (103301655).
  (GalNAc)2 (GlcA)1 (S)2 <=> DWA-2. G12336 + H2O <=> DWA-2 + N-Acetylgalactosamine 4-sulfate (R07825, EC 3.2.1.35). Catalysed by hyaluronoglucosaminidase: 103297372, HYAL2, 103300557, HYAL4, 129151440.
  Molybdoenzyme molybdenum cofactor <=> Thio-molybdenum cofactor. Molybdoenzyme molybdenum cofactor + L-Cysteine + Reduced acceptor + H+ <=> Thio-molybdenum cofactor + L-Alanine + H2O + Acceptor (R11583, EC 2.8.1.9). Catalysed by molybdenum cofactor sulfurtransferase: MOCOS (103303905).
  Dopamine <=> 3,4-Dihydroxyphenylacetaldehyde. Dopamine + H2O + Oxygen <=> 3,4-Dihydroxyphenylacetaldehyde + Ammonia + Hydrogen peroxide (R04300, EC 1.4.3.21, 1.4.3.4). Catalysed by monoamine oxidase: MAOB, MAOA; primary-amine oxidase: 103293068, AOC2, 129147015.
  Dopamine <=> 3-Methoxytyramine. S-Adenosyl-L-methionine + Dopamine <=> S-Adenosyl-L-homocysteine + 3-Methoxytyramine (R04301, EC 2.1.1.6). Catalysed by catechol O-methyltransferase: COMT (103286968), 103293564.
  3-Methoxytyramine <=> 3-Methoxy-4-hydroxyphenylacetaldehyde. 3-Methoxytyramine + H2O + Oxygen <=> 3-Methoxy-4-hydroxyphenylacetaldehyde + Hydrogen peroxide + Ammonia (R04890, EC 1.4.3.4). Catalysed by monoamine oxidase: MAOB, MAOA.
  3-Methoxy-4-hydroxyphenylacetaldehyde <=> Homovanillate. 3-Methoxy-4-hydroxyphenylacetaldehyde + NAD+ + H2O <=> Homovanillate + NADH + H+ (R04888, EC 1.2.1.5). Catalysed by aldehyde dehydrogenase (NAD(P)+): ALDH3B1, ALDH3B2, ALDH3A1.
  Homovanillate <=> 3,4-Dihydroxyphenylacetate. S-Adenosyl-L-methionine + 3,4-Dihydroxyphenylacetate <=> S-Adenosyl-L-homocysteine + Homovanillate (R03304, EC 2.1.1.6). Catalysed by catechol O-methyltransferase: COMT, 103293564.
  3-Methoxy-4-hydroxyphenylacetaldehyde <=> Homovanillate. 3-Methoxy-4-hydroxyphenylacetaldehyde + NADP+ + H2O <=> Homovanillate + NADPH + H+ (R04889, EC 1.2.1.5). Catalysed by aldehyde dehydrogenase (NAD(P)+): ALDH3B1, ALDH3B2, ALDH3A1.
  gamma-L-Glutamyl-L-cysteine <=> 5-Oxoproline + L-Cysteine (R02743, EC 4.3.2.9). Catalysed by gamma-glutamylcyclotransferase: GGCT (103291542).
  5-Oxoproline <=> L-Glutamate. ATP + 5-Oxoproline + 2 H2O <=> ADP + Orthophosphate + L-Glutamate (R00251, EC 3.5.2.9). Catalysed by 5-oxoprolinase (ATP-hydrolysing): OPLAH (103302661).
  Propanoate <=> Propanoyl-CoA. ATP + Propanoate + CoA <=> AMP + Diphosphate + Propanoyl-CoA (R00925, EC 6.2.1.1, 6.2.1.17). Catalysed by acetyl-CoA synthetase: ACSS1, ACSS2; propionyl-CoA synthetase: ACSS3 (103288084).
  D-Tagatose 6-phosphate <=> D-Tagatose 1,6-bisphosphate. D-Tagatose 6-phosphate + ATP <=> D-Tagatose 1,6-bisphosphate + ADP (R03236, EC 2.7.1.11). Catalysed by 6-phosphofructokinase 1: PFKM, PFKL, PFKP.
  D-Tagatose 6-phosphate <=> D-Tagatose 1,6-bisphosphate. CTP + D-Tagatose 6-phosphate <=> CDP + D-Tagatose 1,6-bisphosphate (R03237, EC 2.7.1.11). Catalysed by 6-phosphofructokinase 1: PFKM, PFKL, PFKP.
  D-Tagatose 6-phosphate <=> D-Tagatose 1,6-bisphosphate. UTP + D-Tagatose 6-phosphate <=> UDP + D-Tagatose 1,6-bisphosphate (R03238, EC 2.7.1.11). Catalysed by 6-phosphofructokinase 1: PFKM, PFKL, PFKP.
  D-Tagatose 6-phosphate <=> D-Tagatose 1,6-bisphosphate. ITP + D-Tagatose 6-phosphate <=> IDP + D-Tagatose 1,6-bisphosphate (R03239, EC 2.7.1.11). Catalysed by 6-phosphofructokinase 1: PFKM, PFKL, PFKP.
  D-myo-Inositol 1,4,5-trisphosphate <=> 1D-myo-Inositol 1,4-bisphosphate. D-myo-Inositol 1,4,5-trisphosphate + H2O <=> 1D-myo-Inositol 1,4-bisphosphate + Orthophosphate (R03394, EC 3.1.3.56). Catalysed by inositol polyphosphate 5-phosphatase INPP5A: INPP5A; inositol polyphosphate 5-phosphatase INPP5J/K: INPP5J, INPP5K.
  1D-myo-Inositol 1,4-bisphosphate <=> myo-Inositol 4-phosphate. 1D-myo-Inositol 1,4-bisphosphate + H2O <=> myo-Inositol 4-phosphate + Orthophosphate (R03393, EC 3.1.3.57). Catalysed by inositol polyphosphate 1-phosphatase: INPP1.
  myo-Inositol 4-phosphate <=> myo-Inositol. myo-Inositol 4-phosphate + H2O <=> myo-Inositol + Orthophosphate (R01186, EC 3.1.3.25). Catalysed by myo-inositol-1(or 4)-monophosphatase: IMPA1, IMPA2.
  D-myo-Inositol 1,4,5-trisphosphate <=> 1D-myo-Inositol 1,3,4,5-tetrakisphosphate. 1D-myo-Inositol 1,3,4,5-tetrakisphosphate + H2O <=> D-myo-Inositol 1,4,5-trisphosphate + Orthophosphate (R03434, EC 3.1.3.62). Catalysed by multiple inositol-polyphosphate phosphatase / 2,3-bisphosphoglycerate 3-phosphatase: MINPP1.
  1D-myo-Inositol 1,3,4,5-tetrakisphosphate <=> 1D-myo-Inositol 1,3,4-trisphosphate. ATP + 1D-myo-Inositol 1,3,4-trisphosphate <=> ADP + 1D-myo-Inositol 1,3,4,5-tetrakisphosphate (R03428, EC 2.7.1.159). Catalysed by inositol-1,3,4-trisphosphate 5/6-kinase / inositol-tetrakisphosphate 1-kinase: ITPK1.
  D-myo-Inositol 1,4,5-trisphosphate <=> 1D-myo-Inositol 1,4,5,6-tetrakisphosphate. ATP + D-myo-Inositol 1,4,5-trisphosphate <=> ADP + 1D-myo-Inositol 1,4,5,6-tetrakisphosphate (R05800, EC 2.7.1.151). Catalysed by inositol-polyphosphate multikinase: IPMK.
  1D-myo-Inositol 1,4,5,6-tetrakisphosphate <=> 1D-myo-Inositol 1,3,4,5,6-pentakisphosphate. ATP + 1D-myo-Inositol 1,4,5,6-tetrakisphosphate <=> ADP + 1D-myo-Inositol 1,3,4,5,6-pentakisphosphate (R05801, EC 2.7.1.151). Catalysed by inositol-polyphosphate multikinase: IPMK.
  Putrescine <=> 4-Aminobutyraldehyde. Putrescine + Oxygen + H2O <=> 4-Aminobutyraldehyde + Ammonia + Hydrogen peroxide (R01151, EC 1.4.3.22). Catalysed by diamine oxidase: 103301763.
  4-Aminobutyraldehyde <=> 4-Aminobutanoate. 4-Aminobutyraldehyde + NADP+ + H2O <=> 4-Aminobutanoate + NADPH + H+ (R01986, EC 1.2.1.3). Catalysed by aldehyde dehydrogenase (NAD+): ALDH1B1, ALDH2, ALDH16A1, ALDH3A2, 129147175; aldehyde dehydrogenase family 9 member A1: ALDH9A1; aldehyde dehydrogenase family 7 member A1: ALDH7A1.
  4-Aminobutyraldehyde <=> 4-Aminobutanoate. 4-Aminobutyraldehyde + NAD+ + H2O <=> 4-Aminobutanoate + NADH + H+ (R02549, EC 1.2.1.3). Catalysed by aldehyde dehydrogenase (NAD+): ALDH1B1, ALDH2, ALDH16A1, ALDH3A2, 129147175; aldehyde dehydrogenase family 9 member A1: ALDH9A1; aldehyde dehydrogenase family 7 member A1: ALDH7A1.
  N-Methylputrescine <=> 1-Methylpyrrolinium. N-Methylputrescine + Oxygen + H+ <=> 1-Methylpyrrolinium + Hydrogen peroxide + Ammonia (R04027, EC 1.4.3.21). Catalysed by primary-amine oxidase: 103293068, AOC2, 129147015.
  Putrescine <=> N-Acetylputrescine. Acetyl-CoA + Putrescine <=> CoA + N-Acetylputrescine (R01154, EC 2.3.1.57). Catalysed by diamine N-acetyltransferase: 103288935, SAT2 (103296900), 103297890, SAT1 (103304400), 129151778.
  Spermidine <=> Spermine. S-Adenosylmethioninamine + Spermidine <=> 5'-Methylthioadenosine + Spermine (R02869, EC 2.5.1.22). Catalysed by spermine synthase: 103294832, SMS (103297843), 103304817.
  5-Hydroxy-L-tryptophan <=> 5-Hydroxy-N-formylkynurenine. 5-Hydroxy-L-tryptophan + Oxygen <=> 5-Hydroxy-N-formylkynurenine (R02702, EC 1.13.11.52). Catalysed by indoleamine 2,3-dioxygenase: IDO1, IDO2.
  5-Hydroxy-N-formylkynurenine <=> 5-Hydroxykynurenine. 5-Hydroxy-N-formylkynurenine + H2O <=> 5-Hydroxykynurenine + Formate (R04911, EC 3.5.1.9). Catalysed by arylformamidase: AFMID.
  L-Noradrenaline <=> 3,4-Dihydroxymandelaldehyde. L-Noradrenaline + H2O + Oxygen <=> 3,4-Dihydroxymandelaldehyde + Ammonia + Hydrogen peroxide (R02532, EC 1.4.3.4). Catalysed by monoamine oxidase: MAOB, MAOA.
  3,4-Dihydroxymandelaldehyde <=> L-Adrenaline. L-Adrenaline + H2O + Oxygen <=> 3,4-Dihydroxymandelaldehyde + Methylamine + Hydrogen peroxide (R02919, EC 1.4.3.4). Catalysed by monoamine oxidase: MAOB, MAOA.
  L-Adrenaline <=> L-Metanephrine. S-Adenosyl-L-methionine + L-Adrenaline <=> S-Adenosyl-L-homocysteine + L-Metanephrine (R02920, EC 2.1.1.6). Catalysed by catechol O-methyltransferase: COMT, 103293564.
  L-Metanephrine <=> 3-Methoxy-4-hydroxyphenylglycolaldehyde. L-Metanephrine + H2O + Oxygen <=> 3-Methoxy-4-hydroxyphenylglycolaldehyde + Hydrogen peroxide + Methylamine (R04894, EC 1.4.3.4). Catalysed by monoamine oxidase: MAOB, MAOA.
  3-Methoxy-4-hydroxyphenylglycolaldehyde <=> 3-Methoxy-4-hydroxymandelate. 3-Methoxy-4-hydroxyphenylglycolaldehyde + NAD+ + H2O <=> 3-Methoxy-4-hydroxymandelate + NADH + H+ (R04891, EC 1.2.1.5). Catalysed by aldehyde dehydrogenase (NAD(P)+): ALDH3B1, ALDH3B2, ALDH3A1.
  3-Methoxy-4-hydroxyphenylglycolaldehyde <=> 3-Methoxy-4-hydroxymandelate. 3-Methoxy-4-hydroxyphenylglycolaldehyde + NADP+ + H2O <=> 3-Methoxy-4-hydroxymandelate + NADPH + H+ (R04892, EC 1.2.1.5). Catalysed by aldehyde dehydrogenase (NAD(P)+): ALDH3B1, ALDH3B2, ALDH3A1.
  3,4-Dihydroxymandelaldehyde <=> 3,4-Dihydroxyphenylethyleneglycol. 3,4-Dihydroxyphenylethyleneglycol + NAD+ <=> 3,4-Dihydroxymandelaldehyde + NADH + H+ (R04880, EC 1.1.1.1). Catalysed by S-(hydroxymethyl)glutathione dehydrogenase / alcohol dehydrogenase: 103287829; alcohol dehydrogenase 1/7: ADH7, 103299813, 129151638, 129151639; alcohol dehydrogenase 6: 103287827; alcohol dehydrogenase 4: 103287828, 103287959.
  3,4-Dihydroxyphenylethyleneglycol <=> 3-Methoxy-4-hydroxyphenylethyleneglycol. S-Adenosyl-L-methionine + 3,4-Dihydroxyphenylethyleneglycol <=> S-Adenosyl-L-homocysteine + 3-Methoxy-4-hydroxyphenylethyleneglycol (R04881, EC 2.1.1.6). Catalysed by catechol O-methyltransferase: COMT, 103293564.
  3,4-Dihydroxymandelaldehyde <=> 3,4-Dihydroxymandelate. 3,4-Dihydroxymandelaldehyde + NAD+ + H2O <=> 3,4-Dihydroxymandelate + NADH + H+ (R04882, EC 1.2.1.5). Catalysed by aldehyde dehydrogenase (NAD(P)+): ALDH3B1, ALDH3B2, ALDH3A1.
  3,4-Dihydroxymandelate <=> 3-Methoxy-4-hydroxymandelate. S-Adenosyl-L-methionine + 3,4-Dihydroxymandelate <=> S-Adenosyl-L-homocysteine + 3-Methoxy-4-hydroxymandelate (R04887, EC 2.1.1.6). Catalysed by catechol O-methyltransferase: COMT, 103293564.
  3,4-Dihydroxymandelaldehyde <=> 3,4-Dihydroxymandelate. 3,4-Dihydroxymandelaldehyde + NADP+ + H2O <=> 3,4-Dihydroxymandelate + NADPH + H+ (R04883, EC 1.2.1.5). Catalysed by aldehyde dehydrogenase (NAD(P)+): ALDH3B1, ALDH3B2, ALDH3A1.
  L-Noradrenaline <=> L-Normetanephrine. S-Adenosyl-L-methionine + L-Noradrenaline <=> S-Adenosyl-L-homocysteine + L-Normetanephrine (R02534, EC 2.1.1.6). Catalysed by catechol O-methyltransferase: COMT, 103293564.
  L-Normetanephrine <=> 3-Methoxy-4-hydroxyphenylglycolaldehyde. L-Normetanephrine + H2O + Oxygen <=> 3-Methoxy-4-hydroxyphenylglycolaldehyde + Ammonia + Hydrogen peroxide (R04893, EC 1.4.3.4). Catalysed by monoamine oxidase: MAOB, MAOA.
  L-Glutamate 5-semialdehyde <=> L-Glutamate. L-Glutamate 5-semialdehyde + NAD+ + H2O <=> L-Glutamate + NADH + H+ (R00245, EC 1.2.1.88). Catalysed by 1-pyrroline-5-carboxylate dehydrogenase: ALDH4A1, 103293913.
  3'-Phosphoadenylyl sulfate <=> Adenylyl sulfate. 3'-Phosphoadenylyl sulfate + H2O <=> Adenylyl sulfate + Orthophosphate (R00508, EC 3.1.3.7). Catalysed by 3'(2'), 5'-bisphosphate nucleotidase: BPNT1 (103293464); Golgi-resident PAP phosphatase: BPNT2 (103287621).
  D-Galactose <=> Galactitol. D-Galactose + NADH + H+ <=> Galactitol + NAD+ (R01093, EC 1.1.1.21). Catalysed by aldehyde reductase: 103294122, 103294172.
  D-Galactose <=> Galactitol. D-Galactose + NADPH + H+ <=> Galactitol + NADP+ (R01095, EC 1.1.1.21). Catalysed by aldehyde reductase: 103294122, 103294172.
  UDP-alpha-D-galactose <=> Lactose. UDP-alpha-D-galactose + D-Glucose <=> UDP + Lactose (R00503, EC 2.4.1.22). Catalysed by alpha-lactalbumin: LALBA (103285242); beta-1,4-galactosyltransferase 1: B4GALT1; beta-1,4-galactosyltransferase 2: B4GALT2.
  Lactose <=> alpha-D-Glucose + D-Galactose. Lactose + H2O <=> alpha-D-Glucose + D-Galactose (R01678, EC 3.2.1.108, 3.2.1.23). Catalysed by lactase-phlorizin hydrolase: LCT (103287808); beta-galactosidase: GLB1.
  Raffinose <=> Sucrose. Raffinose + H2O <=> D-Galactose + Sucrose (R01103, EC 3.2.1.22). Catalysed by alpha-galactosidase: GLA (103299706).
  Melibiose <=> D-Glucose. Melibiose + H2O <=> D-Galactose + D-Glucose (R01101, EC 3.2.1.22). Catalysed by alpha-galactosidase: GLA.
  D-Gal alpha 1->6D-Gal alpha 1->6D-Glucose <=> D-Galactose. D-Gal alpha 1->6D-Gal alpha 1->6D-Glucose + H2O <=> D-Galactose + Melibiose (R05549, EC 3.2.1.22). Catalysed by alpha-galactosidase: GLA.
  Raffinose <=> Stachyose. Stachyose + H2O <=> Raffinose + D-Galactose (R03634, EC 3.2.1.22). Catalysed by alpha-galactosidase: GLA.
  1-Alkyl-2-acylglycerol <=> 1-Alkyl-2-acylglycerophosphoethanolamine. CDP-ethanolamine + 1-Alkyl-2-acylglycerol <=> CMP + 1-Alkyl-2-acylglycerophosphoethanolamine (R06364, EC 2.7.8.1). Catalysed by ethanolaminephosphotransferase: SELENOI; choline/ethanolamine phosphotransferase: CEPT1.
  sn-Glycerol 3-phosphate <=> Glycerone phosphate. sn-Glycerol 3-phosphate + NAD+ <=> Glycerone phosphate + NADH + H+ (R00842, EC 1.1.1.8). Catalysed by glycerol-3-phosphate dehydrogenase (NAD+): GPD1 (103285288), GPD1L (103297210).
  sn-Glycerol 3-phosphate <=> Glycerol. ATP + Glycerol <=> ADP + sn-Glycerol 3-phosphate (R00847, EC 2.7.1.30). Catalysed by glycerol kinase: 103287857, GK2 (103287910), GK (103298419).
  sn-Glycerol 3-phosphate <=> Glycerone phosphate. sn-Glycerol 3-phosphate + FAD <=> Glycerone phosphate + FADH2 (R00848, EC 1.1.5.3). Catalysed by glycerol-3-phosphate dehydrogenase: GPD2 (103283396).
  Acylglycerone phosphate <=> O-Alkylglycerone phosphate. Acylglycerone phosphate + Long-chain alcohol <=> O-Alkylglycerone phosphate + Long-chain acid anion (R04311, EC 2.5.1.26). Catalysed by alkyldihydroxyacetonephosphate synthase: AGPS (103283284).
  1-Alkyl-2-acetyl-sn-glycerol <=> 2-Acetyl-1-alkyl-sn-glycero-3-phosphocholine. CDP-choline + 1-Alkyl-2-acetyl-sn-glycerol <=> CMP + 2-Acetyl-1-alkyl-sn-glycero-3-phosphocholine (R04321, EC 2.7.8.2). Catalysed by diacylglycerol cholinephosphotransferase: CHPT1; choline/ethanolamine phosphotransferase: CEPT1.
  2-Acetyl-1-alkyl-sn-glycero-3-phosphocholine <=> 1-Organyl-2-lyso-sn-glycero-3-phosphocholine. Acetyl-CoA + 1-Organyl-2-lyso-sn-glycero-3-phosphocholine <=> CoA + 2-Acetyl-1-alkyl-sn-glycero-3-phosphocholine (R03437, EC 2.3.1.67). Catalysed by lysophosphatidylcholine acyltransferase / lyso-PAF acetyltransferase: LPCAT2 (103295885), 103298012, LPCAT1 (103305116); lysophospholipid acyltransferase: LPCAT4 (103287270).
  1-Organyl-2-lyso-sn-glycero-3-phosphocholine <=> 1-Radyl-2-acyl-sn-glycero-3-phosphocholine. Acyl-CoA + 1-Organyl-2-lyso-sn-glycero-3-phosphocholine <=> CoA + 1-Radyl-2-acyl-sn-glycero-3-phosphocholine (R03438, EC 2.3.1.23). Catalysed by lysophosphatidylcholine acyltransferase / lyso-PAF acetyltransferase: LPCAT2, 103298012, LPCAT1.
  1-Organyl-2-lyso-sn-glycero-3-phosphocholine <=> 1-Radyl-2-acyl-sn-glycero-3-phosphocholine. 1-Radyl-2-acyl-sn-glycero-3-phosphocholine + H2O <=> 1-Organyl-2-lyso-sn-glycero-3-phosphocholine + Carboxylate (R07387, EC 3.1.1.4). Catalysed by secretory phospholipase A2: 103286287, PLA2G3, PLA2G1B, PLA2G12B, PLA2G2D, PLA2G5, PLA2G2E, PLA2G2C, PLA2G2F, PLA2G2A, PLA2G12A; phospholipase B1, membrane-associated: PLB1; cytosolic phospholipase A2: PLA2G4D, PLA2G4E, PLA2G4F, PLA2G4A; calcium-independent phospholipase A2: PLA2G6; HRAS-like suppressor 3: 103302027, 103302085, 103305316.
  2-Acetyl-1-alkyl-sn-glycero-3-phosphocholine <=> 1-Organyl-2-lyso-sn-glycero-3-phosphocholine. 2-Acetyl-1-alkyl-sn-glycero-3-phosphocholine + H2O <=> 1-Organyl-2-lyso-sn-glycero-3-phosphocholine + Acetate (R04452, EC 3.1.1.47). Catalysed by platelet-activating factor acetylhydrolase: PAFAH2 (103291925), PLA2G7 (103296606); platelet-activating factor acetylhydrolase IB subunit alpha: PAFAH1B1 (103291783); platelet-activating factor acetylhydrolase IB subunit beta/gamma: PAFAH1B2 (103293755), PAFAH1B3 (103303208).
  1,2-Diacyl-sn-glycerol <=> Phosphatidate. ATP + 1,2-Diacyl-sn-glycerol <=> ADP + Phosphatidate (R02240, EC 2.7.1.107). Catalysed by diacylglycerol kinase (ATP): DGKD (103283208), DGKH (103289651), DGKZ (103290848), DGKE (103291663), DGKB (103292335), DGKA (103292403), DGKI (103294164), DGKG (103300669), DGKK (103301324), DGKQ (129147300).
  N-Acetyl-D-glucosamine 6-phosphate <=> D-Glucosamine 6-phosphate. N-Acetyl-D-glucosamine 6-phosphate + H2O <=> D-Glucosamine 6-phosphate + Acetate (R02059, EC 3.5.1.25). Catalysed by N-acetylglucosamine-6-phosphate deacetylase: AMDHD2 (103290522).
  cis-4-Hydroxy-D-proline <=> 1-Pyrroline-4-hydroxy-2-carboxylate. cis-4-Hydroxy-D-proline + Oxygen <=> 1-Pyrroline-4-hydroxy-2-carboxylate + Hydrogen peroxide (R04221, EC 1.4.3.3). Catalysed by D-amino-acid oxidase: DAO.
  3-(Methylthio)propanoate <=> 1,2-Dihydroxy-5-(methylthio)pent-1-en-3-one. 1,2-Dihydroxy-5-(methylthio)pent-1-en-3-one + Oxygen <=> 3-(Methylthio)propanoate + Formate + CO (R07363, EC 1.13.11.53). Catalysed by 1,2-dihydroxy-3-keto-5-methylthiopentene dioxygenase: ADI1.
  Ethylene oxide <=> Ethylene glycol. Ethylene oxide + H2O <=> Ethylene glycol (R05842, EC 3.3.2.10). Catalysed by soluble epoxide hydrolase / lipid-phosphate phosphatase: EPHX2 (103294334).
  Phytic acid <=> 1-Diphosinositol pentakisphosphate. ATP + Phytic acid <=> ADP + 1-Diphosinositol pentakisphosphate (R05799, EC 2.7.4.24). Catalysed by inositol-hexakisphosphate/diphosphoinositol-pentakisphosphate 1-kinase: PPIP5K1 (103287367), PPIP5K2 (103288740).
  1-Diphosinositol pentakisphosphate <=> 1D-myo-Inositol 1,5-bis(diphosphate) 2,3,4,6-tetrakisphosphate. ATP + 1-Diphosinositol pentakisphosphate <=> ADP + 1D-myo-Inositol 1,5-bis(diphosphate) 2,3,4,6-tetrakisphosphate (R10548, EC 2.7.4.21). Catalysed by inositol-hexakisphosphate 5-kinase: IP6K1 (103298751), IP6K2 (103298993), IP6K3 (103303012).
  Phytic acid <=> 5-PP-InsP5. ATP + Phytic acid <=> ADP + 5-PP-InsP5 (R09087, EC 2.7.4.21). Catalysed by inositol-hexakisphosphate 5-kinase: IP6K1, IP6K2, IP6K3.
  5-PP-InsP5 <=> 1D-myo-Inositol 1,5-bis(diphosphate) 2,3,4,6-tetrakisphosphate. ATP + 5-PP-InsP5 <=> ADP + 1D-myo-Inositol 1,5-bis(diphosphate) 2,3,4,6-tetrakisphosphate (R08964, EC 2.7.4.24). Catalysed by inositol-hexakisphosphate/diphosphoinositol-pentakisphosphate 1-kinase: PPIP5K1, PPIP5K2.
  Calcidiol <=> Secalciferol. Calcidiol + 2 Reduced adrenal ferredoxin + 2 H+ + Oxygen <=> Secalciferol + 2 Oxidized adrenal ferredoxin + H2O (R09516, EC 1.14.15.16). Catalysed by vitamin D3 24-hydroxylase: 103285757.
  Calcitriol <=> Calcitetrol. Calcitriol + 2 Reduced adrenal ferredoxin + 2 H+ + Oxygen <=> Calcitetrol + 2 Oxidized adrenal ferredoxin + H2O (R09515, EC 1.14.15.16). Catalysed by vitamin D3 24-hydroxylase: 103285757.
  1-Acylglycerol <=> 1-Acyl-sn-glycerol 3-phosphate. ATP + 1-Acylglycerol <=> ADP + 1-Acyl-sn-glycerol 3-phosphate (R02757, EC 2.7.1.94). Catalysed by acylglycerol kinase: AGK (103294150).
  1-Acylglycerol <=> 1,2-Diacyl-sn-glycerol. Acyl-CoA + 1-Acylglycerol <=> CoA + 1,2-Diacyl-sn-glycerol (R03755, EC 2.3.1.22). Catalysed by 2-acylglycerol O-acyltransferase 3: MOGAT3; 2-acylglycerol O-acyltransferase 2: 103286243, MOGAT2 (103293607); 2-acylglycerol O-acyltransferase 1: MOGAT1 (103289266).
  1-Acylglycerol <=> 1,2-Diacyl-sn-glycerol. 2,3-Dehydroacyl-CoA + 1-Acylglycerol <=> CoA + 1,2-Diacyl-sn-glycerol (R03756, EC 2.3.1.22). Catalysed by 2-acylglycerol O-acyltransferase 3: MOGAT3; 2-acylglycerol O-acyltransferase 2: 103286243, MOGAT2; 2-acylglycerol O-acyltransferase 1: MOGAT1.
  Lactosylceramide <=> Globotriaosylceramide. H2O + Globotriaosylceramide <=> D-Galactose + Lactosylceramide (R05961, EC 3.2.1.22). Catalysed by alpha-galactosidase: GLA.
